mbry_add_from_modelseed_222 (xinlia/BuildGEM): Exchange and demand reactions
Organism: Methylocystis bryophila
190 reactions.

Boundary reactions, cytosol, enters the system: DNA replication; RNA transcription; Protein biosynthesis.
Boundary reactions, extracellular space, both ways: Cytosine; L-Leucine; Isethionate; BET; Ala-Leu; L-Histidine; Succinate; L-Glutamate; CO2; L-Threonine; Folate; D-Glucose; Ala-His; L-Lactate; L-Alanine; Glycine; ethanesulfonate; ala-L-glu-L; L-Asparagine; L-Serine; Allantoin; S-Adenosyl-L-methionine; Vitamin B12; L-Tryptophan; Heme; PPi; NH3; Putrescine; L-Tyrosine; methanesulfonate; L-Proline; Na+; Vitamin B12r; Phosphate; D-Malate; Gly-Leu; O2; Cbl; Hg2+; Cu2+; Zn2+; Niacin; Co2+; fe3; Ni2+; Mn2+; hexanesulfonate; L-Methionine; Spermidine; H2O; Riboflavin; Gly-Met; gly-pro-L; Methanol; L-alanylglycine; GABA; Phosphonate; L-Isoleucine; Enterobactin; gly-asn-L; Pyridoxal; L-Phenylalanine; butanesulfonate; Mg; Pb; L-Valine; Fe-enterochlin; L-Cysteate; gly-asp-L; Uracil; H2S2O3; K+; MOPS; Nitrite; Molybdate; Ala-Ala; Gly-Phe; Sulfate; ala-L-Thr-L; gly-glu-L; L-Cysteine; Gly-Cys; H+; Taurine; Fumarate; Cl-; ala-L-asp-L; L-Aspartate; Calomide; Nitrate; Cys-Gly; BIOT; L-Glutamine; Thiamin; L-Lysine; Gly-Gln; PAN; Sulfoacetate; met-L-ala-L; Gly-Tyr; Ala-Gln; Cd2+; L-Arginine.
Boundary reactions, cytosol, leaves the system: S-Adenosyl-4-methylthio-2-oxobutanoate; Biomass.
Boundary reactions, cytosol, both ways: 2-Demethylmenaquinone 8; K+; Menaquinone 8; Peptidoglycan polymer (n subunits); Mg; RNA transcription; Stearoylcardiolipin (B. subtilis); Zn2+; DNA replication; Protein biosynthesis; phosphatidylethanolamine dioctadecanoyl; Phosphatidylglycerol dioctadecanoyl; Cu2+; Spermidine; core oligosaccharide lipid A; Ca2+; Ubiquinone-8; Mn2+; L-Lysine; FMN; L-Serine; ATP; BIOT; L-Alanine; GSH; fe3; 5-Methyltetrahydrofolate; L-Tryptophan; Sulfate; L-Threonine; Bactoprenyl diphosphate; UTP; Fe2+; Riboflavin; S-Adenosyl-L-methionine; L-Proline; GTP; L-Leucine; 10-Formyltetrahydrofolate; CoA; L-Cysteine; ACP; dCTP; L-Valine; Putrescine; UDP-N-acetylglucosamine; L-Asparagine; Calomide; L-Glutamine; L-Phenylalanine; L-Glutamate; L-Arginine; L-Tyrosine; H2O; NADP; dGTP; Glycine; Heme; Pyridoxal phosphate; L-Methionine; Tetrahydrofolate; TTP; L-Aspartate; NAD; L-Histidine; Siroheme; L-Isoleucine; TPP; Cl-; dATP; CTP; FAD; Co2+; Biomass; Peptidoglycan polymer (n-1 subunits); H+; ADP; Phosphate; apo-ACP; Dimethylbenzimidazole; PPi; Cobinamide.